m9-EX_fer_e:2.91Context_Model (extrevaro/e-merlin): Sulfur metabolism
Organism: Pseudomonas putida KT2440
3 reactions and 5 genes.
The model file names no subsystems; reactions are grouped by the subsystem or pathway that their identifiers have in BiGG, VMH, KEGG or MetaCyc, so a group may be only a fragment of its pathway.

1. Adenosine 5'-phosphosulfate reductase;, EC 1.8.4.10
   Adenosine 5'-phosphosulfate + Reduced thioredoxin → AMP C10H12N5O7P + 2 H+ + Sulfite + Oxidized thioredoxin  (cytosol)
   Genes: (PP_0510 and PP_2328) or (PP_2328 and PP_5069) or (PP_2328 and PP_5215)

2. FMNH2 dependent monooxygenase  pentanesulfonate
   Reduced FMN + O2 + Pentanesulfonate → FMN C17H19N4O9P + H2O + H+ + Pentanal + Sulfite  (cytosol)
   Genes: PP_0238

3. FMNH2 dependent monooxygenase
   Reduced FMN + O2 + Taurine C2H7NO3S → Aminoacetaldehyde + FMN C17H19N4O9P + H2O + H+ + Sulfite  (cytosol)
   Genes: PP_0238